filtered-Reactions.tbl (DriesClose/Validation-PaRMMoSaHN): sedoheptulose bisphosphate bypass
Organism: an organism or community that the file does not name
4 reactions and 1 gene.

- D-fructose-1,6-bisphosphate ⇌ Glycerone-phosphate + Glyceraldehyde3-phosphate in the cytosol. D-fructose-1,6-bisphosphate D-glyceraldehyde-3-phosphate-lyase (glycerone-phosphate-forming) (EC 4.1.2.13, 4.1.2.7), encoded by NOEMGP_08645.
- Sedoheptulose 1,7-bisphosphate ⇌ Glycerone-phosphate + D-Erythrose4-phosphate in the cytosol. Sedoheptulose 1,7-bisphosphate D-glyceraldehyde-3-phosphate-lyase (EC 4.1.2.13, 4.1.2.7), encoded by NOEMGP_08645.
- D-fructose-1-phosphate ⇌ Glycerone-phosphate + D-Glyceraldehyde in the cytosol. D-Fructose 1-phosphate D-glyceraldehyde-3-phosphate-lyase (EC 4.1.2.13, 4.1.2.7), encoded by NOEMGP_08645.
- 1,6-di-O-phosphonato-beta-D-fructofuranose ⇌ Glycerone-phosphate + Glyceraldehyde3-phosphate in the cytosol. beta-D-fructose-1,6-bisphosphate D-glyceraldehyde-3-phosphate-lyase (glycerone-phosphate-forming) (EC 4.1.2.13, 4.1.2.7), encoded by NOEMGP_08645.